Terpenoid backbone biosynthesis in Homo sapiens
Subsystem of blankName (saracardoso/Metabolic_Models), a genome-scale metabolic model of Homo sapiens. It holds 10 reactions and 8 genes.

1. MAR01573, EC 2.3.3.10
   acetoacetyl-CoA + acetyl-CoA + H2O -> CoA + H+ + HMG-CoA  (mitochondria)
   Genes: HMGCS2
   Evidence: PMID 11479731, 11087424, 11108725, 1358203, 7893153

2. MAR06901, EC 2.5.1.91
   farnesyl-PP + 7 isopentenyl-pPP -> all-trans-decaprenyl-diphosphate + 7 PPi  (cytosol)
   Genes: PDSS1 or PDSS2

3. MAR06903, EC 2.5.1.39
   4-hydroxybenzoate + all-trans-decaprenyl-diphosphate -> 3-decaprenyl-4-hydroxybenzoate + PPi  (mitochondria)
   Genes: COQ2

4. MAR06904, EC 1.14.13.-
   3-decaprenyl-4-hydroxybenzoate + H+ + NADPH + O2 -> 3,4-dihydroxy-5-all-trans-decaprenylbenzoate + H2O + NADP+  (mitochondria)
   Genes: COQ6

5. MAR06905, EC 2.1.1.114
   3,4-dihydroxy-5-all-trans-decaprenylbenzoate + SAM -> 3-methoxy-4-hydroxy-5-all-trans-decaprenylbenzoate + H+ + SAH  (mitochondria)
   Genes: COQ3

6. MAR06906, EC 4.1.1.-
   3-methoxy-4-hydroxy-5-all-trans-decaprenylbenzoate + H+ -> 2-methoxy-6-(all-trans-decaprenyl)phenol + CO2  (mitochondria)

7. MAR06907, EC 1.14.13.-
   2-methoxy-6-(all-trans-decaprenyl)phenol + H+ + NADPH + O2 -> 2-methoxy-6-all trans-decaprenyl-2-methoxy-1,4-benzoquinol + H2O + NADP+  (mitochondria)
   Genes: COQ6

8. MAR06908, EC 2.1.1.201
   2-methoxy-6-all trans-decaprenyl-2-methoxy-1,4-benzoquinol + SAM -> 6-methoxy-3-methyl-2-all-trans-decaprenyl-1,4-benzoquinol + H+ + SAH  (mitochondria)
   Genes: COQ5

9. MAR06909, EC 1.14.-.-
   6-methoxy-3-methyl-2-all-trans-decaprenyl-1,4-benzoquinol + H+ + NADPH + O2 -> 3-demethylubiquinol-10 + H2O + NADP+  (mitochondria)
   Genes: COQ7

10. MAR06910, EC 2.1.1.64
   3-demethylubiquinol-10 + SAM -> H+ + SAH + ubiquinol  (mitochondria)
   Genes: COQ3

Genes: HMGCS2, PDSS1, PDSS2, COQ2, COQ6, COQ3, COQ5, COQ7